Hyphomicrobium-nitrativorans (paromita98/RECONSTRUCTION-OF-GENOME-SCALE-METABOLIC-MODEL): 3,5-dichlorocatechol degradation
Organism: Hyphomicrobium nitrativorans
3 reactions and 3 genes.

reaction | equation | compartment | EC | gene rule | PMID
rxn02141_c0: 3-oxoadipate:NAD+ oxidoreductase | H+ + NADH + Maleylacetate → NAD + 3-Oxoadipate | cytosol | 1.3.1.32 | NC_022997_1_1481145_1479736 or NC_022997_1_2173845_2172439 or NC_022997_1_2652127_2653641 | -
rxn02142_c0: 3-oxoadipate:NADP+ oxidoreductase | H+ + NADPH + Maleylacetate → NADP + 3-Oxoadipate | cytosol | 1.3.1.32 | NC_022997_1_1481145_1479736 or NC_022997_1_2173845_2172439 or NC_022997_1_2652127_2653641 | -
rxn16086_c0: maleylacetate reductase | H+ + NADH + 5-Methylmaleylacetate → NAD + 2-Methyl-3-oxoadipate | cytosol | 1.3.1.32 | NC_022997_1_1481145_1479736 or NC_022997_1_2173845_2172439 or NC_022997_1_2652127_2653641 | -

Genes: NC_022997_1_1481145_1479736, NC_022997_1_2173845_2172439, NC_022997_1_2652127_2653641